Glycolysis / Gluconeogenesis in Methanothrix soehngenii
Subsystem of Methanosaeta_concilii_constrained_20141020.1_ADP_reaction_Biomass_ATP - Copy (SystemsBioinformatics/pub-data), a genome-scale metabolic model of Methanothrix soehngenii. It holds 10 reactions and 14 genes.
The model file names no subsystems; reactions are grouped by the subsystem or pathway that their identifiers have in BiGG, VMH, KEGG or MetaCyc, so a group may be only a fragment of its pathway.

- Glycogen + Phosphate -> D-Glucose 1-phosphate in the cytosol. glycogen phosphorylase (EC 2.4.1.1), encoded by Rv1328.
- D-Glycerate 2-phosphate <-> H2O + Phosphoenolpyruvate in the cytosol. enolase (EC 4.2.1.11), encoded by SA0731.
- D-Glycerate 2-phosphate <-> 3-Phospho-D-glycerate in the cytosol. phosphoglycerate mutase (EC 5.4.2.1), encoded by SA0361 or SA2204 or SA0730.
- ATP + 3-Phospho-D-glycerate <-> 3-Phospho-D-glyceroyl phosphate + ADP in the cytosol. phosphoglycerate kinase (EC 2.7.2.3), encoded by SA0728.
- Phosphate + NAD+ + Glyceraldehyde 3-phosphate <-> 3-Phospho-D-glyceroyl phosphate + H+ + NADH in the cytosol. glyceraldehyde-3-phosphate dehydrogenase (EC 1.2.1.12), encoded by (SA0727) or (SA1510).
- H2O + D-Fructose 1,6-bisphosphate -> Phosphate + D-Fructose 6-phosphate in the cytosol. fructose-bisphosphatase (EC 3.1.3.11), encoded by SA2304.
- D-Glucose 6-phosphate <-> D-Fructose 6-phosphate in the cytosol. glucose-6-phosphate isomerase (EC 5.3.1.9), encoded by SA0823.
- H2O + Pyruvate + ATP -> Phosphate + Phosphoenolpyruvate + 2 H+ + AMP in the cytosol. phosphoenolpyruvate synthase (EC 2.7.9.2), encoded by HP0121.
- D-Fructose 1,6-bisphosphate <-> Dihydroxyacetone phosphate + Glyceraldehyde 3-phosphate in the cytosol. fructose-bisphosphate aldolase (EC 4.1.2.13), encoded by (SA1927) or (SA2399).
- Dihydroxyacetone phosphate <-> Glyceraldehyde 3-phosphate in the cytosol. triose-phosphate isomerase (EC 5.3.1.1), encoded by SA0729.